One subsystem of EMBL GEMs Achromobacter xylosoxidans NCTC10807, a genome-scale metabolic model of Achromobacter xylosoxidans NCTC10807: 3 reactions and 5 genes.
The model file names no subsystems; reactions are grouped by the subsystem or pathway that their identifiers have in BiGG, VMH, KEGG or MetaCyc, so a group may be only a fragment of its pathway.

1. HSDx, EC 1.1.1.3
   L-Homoserine + NAD+ <-> L-Aspartate 4-semialdehyde + H+ + NADH  (cytosol)
   Genes: I6I48_RS13845 [WP_020924485_1]

2. L-allo-Threonine Aldolase, EC 4.1.2.5
   L-Allo-threonine -> Acetaldehyde + Glycine  (cytosol)
   Genes: glyA [WP_006388650_1] or I6I48_RS04285 [WP_006389521_1] or WP_024067550.1 or ltaE [WP_024068121_1]

3. Threonine aldolase, EC 4.1.2.5
   L-Threonine -> Acetaldehyde + Glycine  (cytosol)
   Genes: glyA [WP_006388650_1] or I6I48_RS04285 [WP_006389521_1] or WP_024067550.1 or ltaE [WP_024068121_1]

Genes: I6I48_RS13845, glyA, I6I48_RS04285, WP_024067550.1, ltaE

Subsystem: Glycine, serine, alanine, and threonine metabolism